A KEGG organism pathway
Organism: Herpetosiphon aurantiacus (Prokaryotes > Bacteria > Chloroflexota > Herpetosiphon)
Derived from the reference map by orthology, which does not show that the pathway is active here.

[Reactions]
  Catechol => 2-Hydroxymuconate semialdehyde. Catechol + Oxygen <=> 2-Hydroxymuconate semialdehyde (R00816, EC 1.13.11.2). Catalysed by catechol 2,3-dioxygenase: Haur_0813.
  4-Methylcatechol => 2-Hydroxy-5-methyl-cis,cis-muconic semialdehyde. 4-Methylcatechol + Oxygen <=> 2-Hydroxy-5-methyl-cis,cis-muconic semialdehyde (R05295, EC 1.13.11.2). Catalysed by catechol 2,3-dioxygenase: Haur_0813.
  trans-Cinnamate => cis-3-(3-Carboxyethenyl)-3,5-cyclohexadiene-1,2-diol. trans-Cinnamate + Oxygen + NADH + H+ <=> cis-3-(3-Carboxyethenyl)-3,5-cyclohexadiene-1,2-diol + NAD+ (R06783, EC 1.14.12.19). Catalysed by 3-phenylpropionate/trans-cinnamate dioxygenase ferredoxin component: Haur_0406.
  2-Oxo-2,3-dihydrofuran-5-acetate => 3-Oxoadipate. 2-Oxo-2,3-dihydrofuran-5-acetate + H2O <=> 3-Oxoadipate (R02991, EC 3.1.1.24). Catalysed by 3-oxoadipate enol-lactonase: Haur_4169.
  2,3-Dihydroxytoluene => 2-Hydroxy-6-keto-2,4-heptadienoate. 2,3-Dihydroxytoluene + Oxygen <=> 2-Hydroxy-6-keto-2,4-heptadienoate (R04089, EC 1.13.11.2). Catalysed by catechol 2,3-dioxygenase: Haur_0813.
  Phenol => 4-Hydroxybenzoate. 4-Hydroxybenzoate <=> Phenol + CO2 (R01238, EC 4.1.1.61). Catalysed by flavin prenyltransferase: Haur_4331.
  3-Vinylcatechol => 2-Hydroxy-6-oxoocta-2,4,7-trienoate. 3-Vinylcatechol + Oxygen <=> 2-Hydroxy-6-oxoocta-2,4,7-trienoate (R05404, EC 1.13.11.2). Catalysed by catechol 2,3-dioxygenase: Haur_0813.
  Phenylpropanoate => cis-3-(Carboxy-ethyl)-3,5-cyclo-hexadiene-1,2-diol. Phenylpropanoate + Oxygen + NADH + H+ <=> cis-3-(Carboxy-ethyl)-3,5-cyclo-hexadiene-1,2-diol + NAD+ (R06782, EC 1.14.12.19). Catalysed by 3-phenylpropionate/trans-cinnamate dioxygenase ferredoxin component: Haur_0406.

Name of this pathway: Degradation of aromatic compounds - Herpetosiphon aurantiacus
KEGG pathway hau01220
Class: Pathway map
